Organism: Saccharomyces cerevisiae S288C
Source: YMDB

## Reactions of these enzymes among the pathway's metabolites
1. PA(14:1(9Z)/20:1(13Z)) + Hydrogen Ion + Cytidine triphosphate => Pyrophosphate + CDP-DG(14:1(9Z)/20:1(13Z)); enzyme: Phosphatidate cytidylyltransferase (CDS1), Phosphatidate cytidylyltransferase, mitochondrial (TAM41)
2. CDP-DG(14:1(9Z)/20:1(13Z)) + Glycerol 3-phosphate => PGP(14:1(9Z)/20:1(13Z)) + Hydrogen Ion + Cytidine monophosphate; enzyme: CDP-diacylglycerol--glycerol-3-phosphate 3-phosphatidyltransferase (PGS1)
3. PGP(14:1(9Z)/20:1(13Z)) + Water => Phosphate + PG(14:1(9Z)/20:1(13Z)); enzyme: Phosphatidylglycerophosphatase GEP4, mitochondrial (GEP4)
4. PG(14:1(9Z)/20:1(13Z)) + CDP-DG(14:1(9Z)/20:1(11Z)) => Cytidine monophosphate + Hydrogen Ion + CL(14:1(9Z)/20:1(13Z)/14:1(9Z)/20:1(11Z)); enzyme: Cardiolipin synthase (CRD1)
5. CL(14:1(9Z)/20:1(13Z)/14:1(9Z)/20:1(11Z)) => 1-MLCL(0:0/16:0/16:0/16:0); enzyme: Cld1p (N1P9W4)
6. 2-MLCL(16:0/16:0/16:0/0:0) => CL(14:1(9Z)/20:1(13Z)/14:1(9Z)/20:1(11Z)); enzyme: Taz1p (N1NWI7)

## Proteins
Probable 1-acyl-sn-glycerol-3-phosphate acyltransferase (SLC1, YDL052C, P33333); Glycerol-3-phosphate O-acyltransferase 1 (GPT1, YBL011W, P32784); Glycerol-3-phosphate O-acyltransferase 2 (GPT2, YKR067W, P36148); Lysophospholipid acyltransferase (ALE1, YOR175C, Q08548); CDP-diacylglycerol--glycerol-3-phosphate 3-phosphatidyltransferase (PGS1, YCL004W, P25578); Phosphatidate cytidylyltransferase (CDS1, YBR029C, P38221); Cardiolipin synthase (CRD1, YDL142C, Q07560); Lipase 5 (TGL5, YOR081C, Q12043); Lipase 4 (TGL4, YKR089C, P36165); Phosphatidylglycerophosphatase GEP4, mitochondrial (GEP4, YHR100C, P38812); Taz1p (N1NWI7); Cld1p (N1P9W4); Mitochondrial distribution and morphology protein 35 (MDM35, YKL053C-A, O60200); Mitochondrial distribution and morphology protein 10 (MDM10, YAL010C, P18409); Maintenance of mitochondrial morphology protein 1 (MMM1, YLL006W, P41800); Mitochondrial distribution and morphology protein 34 (MDM34, YGL219C, P53083); Phosphatidate cytidylyltransferase, mitochondrial (TAM41, YGR046W, P53230); Protein UPS1, mitochondrial (UPS1, YLR193C, Q05776); Lysophosphatidic acid:oleoyl-CoA acyltransferase 1 (LOA1, YPR139C, Q06508); Mitochondrial distribution and morphology protein 12 (MDM12, YOL009C, Q92328)

## Metabolites
Coenzyme A; Glycerol 3-phosphate; Pyrophosphate; LPA(16:0/0:0); Cytidine triphosphate; Palmityl-CoA; Dihydroxyacetone phosphate; Cytidine monophosphate; NADPH; NADP; hexadec-2-enoyl-CoA; palmitoyl-CoA; hydron; water; phosphate; PA(16:0/16:1(9Z)); CL(14:1(9Z)/20:1(13Z)/14:1(9Z)/20:1(11Z)); 1-MLCL(0:0/16:0/16:0/16:0); 2-MLCL(16:0/16:0/16:0/0:0); CDP-DG(14:1(9Z)/20:1(11Z)); CDP-DG(14:1(9Z)/20:1(13Z)); PA(14:1(9Z)/20:1(13Z)); PGP(14:1(9Z)/20:1(13Z)); PG(14:1(9Z)/20:1(13Z)); Glycerone phosphate

Pathway: Cardiolipin Biosynthesis CL(14:1(9Z)/20:1(13Z)/14:1(9Z)/20:1(11Z)) (PW011363)